Vitamins and Cofactor Biosynthesis in Peptoniphilus senegalensis JC140 type strain JC140
Subsystem of EMBL GEMs Peptoniphilus senegalensis JC140 type strain JC140, a genome-scale metabolic model of Peptoniphilus senegalensis JC140 type strain JC140. It holds 3 reactions and 3 genes.
The model file names no subsystems; reactions are grouped by the subsystem or pathway that their identifiers have in BiGG, VMH, KEGG or MetaCyc, so a group may be only a fragment of its pathway.

1. Acyl Carrier Protein Synthase (ACPS), EC 3.6.1.-
   CoA + H2O → 2 H+ + Pantetheine 4'-phosphate + Adenosine 3',5'-bisphosphate  (cytosol)
   Genes: WP_019107878.1

2. 2C-methyl-D-erythritol 2,4 cyclodiphosphate dehydratase (MECDPDH4)
   2-C-methyl-D-erythritol 2,4-cyclodiphosphate + H+ + Ferredoxin (reduced form 4:2) → 1-hydroxy-2-methyl-2-(E)-butenyl 4-diphosphate + H2O + Ferredoxin (oxidized form 4:2)  (cytosol)
   Genes: WP_019107175.1

3. Phosphopantothenate-cysteine ligase (PPNCL), EC 6.3.2.5
   D-4'-Phosphopantothenate + CTP + L-Cysteine → N-((R)-4-Phosphopantothenoyl)-L-cysteine + CDP + H+ + Phosphate  (cytosol)
   Genes: WP_019107345.1